Reactions with no subsystem in Acidipropionibacterium jensenii DSM 20535
Subsystem of EMBL GEMs Acidipropionibacterium jensenii DSM 20535, a genome-scale metabolic model of Acidipropionibacterium jensenii DSM 20535. It holds 17 reactions and 8 genes.

reaction | equation | compartment | EC | gene rule | PMID
ALCD3: Alcohol dehydrogenase (propanol) | NAD+ + 1-Propanol <-> H+ + NADH + Propanal | cytosol | 1.1.1.202 | FEZ32_RS03290 [WP_028703587_1] | -
CYSS2 | O-Acetyl-L-serine + Thiosulfate -> Acetate + S-Sulfo-L-cysteine | cytosol | 2.5.1.47 | FEZ32_RS11285 [WP_036980896_1] | -
HHDDI_1: 2-hydroxyhepta-2,4-diene-1,7-dioate isomerase | 2-Hydroxyhepta-2-4-dienedioate <-> 2-Oxohept-3-ene-1,7-dioate | cytosol | - | - | -
KARA1i: Acetohydroxy acid isomeroreductase | (S)-2-Acetolactate + H+ + NADPH -> (R)-2,3-Dihydroxy-3-methylbutanoate + NADP+ | cytosol | 1.1.1.86 | ilvC [WP_028703518_1] | -
KAT2: 3-ketoacyl-CoA thiolase | 3-Oxohexanoyl-CoA + CoA -> Acetyl-CoA + Butanoyl-CoA | cytosol | 2.3.1.9 | WP_036982317.1 | -
HMGCOASi: Hydroxymethylglutaryl CoA synthase (ir) | Acetoacetyl-CoA + Acetyl-CoA + H2O -> CoA + H+ + Hydroxymethylglutaryl CoA | cytosol | 2.3.3.10 | - | -
HMGCOARi: Hydroxymethylglutaryl CoA reductase (ir) | 2 H+ + 2 NADPH + Hydroxymethylglutaryl CoA -> CoA + 2 NADP+ + R Mevalonate | cytosol | 1.1.1.34 | - | -
KAT3: 3-ketoacyl-CoA thiolase | 3-Oxooctanoyl-CoA + CoA -> Acetyl-CoA + Hexanoyl-CoA (n-C6:0CoA) | cytosol | 2.3.1.9 | WP_036982317.1 | -
KAT4: 3-ketoacyl-CoA thiolase | 3-Oxodecanoyl-CoA + CoA -> Acetyl-CoA + Octanoyl-CoA (n-C8:0CoA) | cytosol | 2.3.1.9 | WP_036982317.1 | -
KAT5: 3-ketoacyl-CoA thiolase | 3-Oxododecanoyl-CoA + CoA -> Acetyl-CoA + Decanoyl-CoA (n-C10:0CoA) | cytosol | 2.3.1.9 | WP_036982317.1 | -
KAT6: 3-ketoacyl-CoA thiolase | 3-Oxotetradecanoyl-CoA + CoA -> Acetyl-CoA + Dodecanoyl-CoA (n-C12:0CoA) | cytosol | 2.3.1.9 | WP_036982317.1 | -
KAT7: 3-ketoacyl-CoA thiolase | 3-Oxohexadecanoyl-CoA + CoA -> Acetyl-CoA + Tetradecanoyl-CoA (n-C14:0CoA) | cytosol | 2.3.1.9 | WP_036982317.1 | -
MMSAD1_1: Methylmalonate semialdehyde dehydrogenase | CoA + NAD+ + 2R 2 Methyl 3 oxopropanoate -> CO2 + NADH + Propanoyl-CoA | cytosol | - | WP_028702011.1 | -
PGK_1: Phosphoglycerate kinase | 3-Phospho-D-glyceroyl phosphate + ADP <-> 3-Phospho-D-glycerate + ATP | cytosol | - | WP_028703077.1 | -
PGM_1: Phosphoglycerate mutase | 3-Phospho-D-glycerate <-> D-Glycerate 2-phosphate | cytosol | 5.4.2.12 | WP_028703063.1 | -
PPGKr | D-Glucose 6-phosphate + H2O -> D-Glucose + Phosphate | cytosol | 3.1.3.9 | ppgK [WP_028703360_1] | -
Growth: Biomass reaction | 0.000215957 10-Formyltetrahydrofolate + 0.497466 L-Alanine + 0.000215957 S-Adenosyl-L-methionine + 0.286451 L-Arginine + 0.233442 L-Asparagine + 0.233442 L-Aspartate + 52.4155 ATP + 0.00504062 Calcium + 0.00504062 Chloride + 0.000557809 CoA + 9.68419e-05 Co2+ + 0.129292 CTP + 0.000686609 Cu2+ + 0.0886878 L-Cysteine + 0.0253397 DATP + 0.0261638 DCTP + 0.0261638 DGTP + 0.0253397 DTTP + 0.000215957 FAD + 0.00650293 Fe2+ + 0.00756142 Fe3+ + 0.254849 L-Glutamine + 0.254849 L-Glutamate + 0.59329 Glycine + 0.208303 GTP + 47.0666 H2O + 0.0917461 L-Histidine + 0.281354 L-Isoleucine + 0.189029 Potassium + 0.436303 L-Leucine + 0.332324 L-Lysine + 0.148832 L-Methionine + 0.00840103 Magnesium + 0.000215957 5,10-Methylenetetrahydrofolate + 0.000669178 Mn2+ + 9.68419e-05 Menaquinol 8 + 0.00177318 NAD+ + 0.000432883 NADP+ + 0.179414 L-Phenylalanine + 0.214074 L-Proline + 0.000215957 Pyridoxal 5'-phosphate + 0.000215957 Riboflavin + 0.208977 L-Serine + 0.004201 Sulfate + 0.000215957 5,6,7,8-Tetrahydrofolate + 0.000215957 Thiamine diphosphate + 0.245675 L-Threonine + 0.0550478 L-Tryptophan + 0.133541 L-Tyrosine + 0.0968419 Undecaprenyl-diphospho-N-acetylmuramoyl-(N-acetylglucosamine)-L-ala-D-glu-meso-2,6-diaminopimeloyl-D-ala-D-ala + 0.139553 UTP + 0.409798 L-Valine + 0.000330231 Zinc -> 52.2462 ADP + 52.2462 H+ + 52.242 Phosphate + 0.749462 Diphosphate | cytosol | - | - | -